Entner-Doudoroff pathway II (non-phosphorylative) in Stanieria cyanosphaera
Subsystem of Stanieria-Cyanosphaera (paromita98/RECONSTRUCTION-OF-GENOME-SCALE-METABOLIC-MODEL), a genome-scale metabolic model of Stanieria cyanosphaera. It holds 17 reactions and 5 genes.

1. D-Glucono-1,5-lactone lactonohydrolase (rxn01107_c0), EC 3.1.1.17, 3.1.1.18
   H2O + Gluconolactone → H+ + GLCN  (cytosol)
   Genes: NC_019748_1_1670063_1670905
   KEGG R01519; MetaNetX MNXR107037

2. D-gluconate hydro-lyase (2-dehydro-3-deoxy-D-gluconate-forming) (rxn01121_c0), EC 4.2.1.140, 4.2.1.39
   GLCN → H2O + 2-keto-3-deoxygluconate  (cytosol)
   Genes: NC_019748_1_2882904_2881231
   MetaNetX MNXR107047

3. L-Arabinono-1,5-lactone lactonohydrolase (rxn01829_c0), EC 3.1.1.17, 3.1.1.18
   H2O + L-Arabinono-1,5-lactone → H+ + L-Arabinonate  (cytosol)
   Genes: NC_019748_1_1670063_1670905

4. L-Gulono-1,4-lactone lactonohydrolase (rxn02100_c0), EC 3.1.1.17, 3.1.1.18
   H2O + L-Gulonolactone ⇌ H+ + Gulonate  (cytosol)
   Genes: NC_019748_1_1670063_1670905
   KEGG R02933; MetaNetX MNXR100250

5. epsilon-Caprolactone lactonohydrolase (rxn02663_c0), EC 3.1.1.17, 3.1.1.18
   H2O + 2-Oxepanone → H+ + 6-Hydroxyhexanoate  (cytosol)
   Genes: NC_019748_1_1670063_1670905
   KEGG R03751; MetaNetX MNXR108397

6. 3-Phospho-D-erythronate hydro-lyase (rxn02936_c0), EC 4.2.1.11
   3-Phospho-D-erythronate ⇌ H2O + Phosphoenol-4-deoxy-3-tetrulosonate  (cytosol)
   Genes: NC_019748_1_716775_718037
   KEGG R04206; MetaNetX MNXR108733

7. L-Dehydroascorbate lactonohydrolase (rxn03275_c0), EC 3.1.1.17, 3.1.1.18
   H2O + Dehydroascorbate → 2,3-Dioxo-L-gulonate  (cytosol)
   Genes: NC_019748_1_1670063_1670905
   KEGG R04785; MetaNetX MNXR97151

8. ATP:(R)-glycerate 2-phosphotransferase (rxn08647_c0), EC 2.7.1.165
   ATP + Glycerate → H+ + ADP + 2-Phospho-D-glycerate  (cytosol)
   KEGG R08572; MetaNetX MNXR100329

9. 2-phospho-D-glycerate hydro-lyase (phosphoenolpyruvate-forming) (rxn00459_c0), EC 4.2.1.11
   2-Phospho-D-glycerate ⇌ H2O + Phosphoenolpyruvate  (cytosol)
   Genes: NC_019748_1_716775_718037
   KEGG R00658; MetaNetX MNXR97932

10. ATP:pyruvate 2-O-phosphotransferase (rxn00148_c0), EC 2.7.1.40
   H+ + ADP + Phosphoenolpyruvate → Pyruvate + ATP  (cytosol)
   Genes: NC_019748_1_1276876_1275155 or NC_019748_1_433252_431846
   KEGG R00200; MetaNetX MNXR103371

11. GTP:pyruvate 2-O-phosphotransferase (rxn00304_c0), EC 2.7.1.40
   H+ + Phosphoenolpyruvate + GDP → Pyruvate + GTP  (cytosol)
   Genes: NC_019748_1_1276876_1275155 or NC_019748_1_433252_431846
   KEGG R00430; MetaNetX MNXR100460

12. CTP:pyruvate 2-O-phosphotransferase (rxn00411_c0), EC 2.7.1.40
   H+ + Phosphoenolpyruvate + CDP → Pyruvate + CTP  (cytosol)
   Genes: NC_019748_1_1276876_1275155 or NC_019748_1_433252_431846
   KEGG R00572; MetaNetX MNXR103373

13. UTP:pyruvate 2-O-phosphotransferase (rxn00460_c0), EC 2.7.1.40
   H+ + UDP + Phosphoenolpyruvate → Pyruvate + UTP  (cytosol)
   Genes: NC_019748_1_1276876_1275155 or NC_019748_1_433252_431846
   KEGG R00659; MetaNetX MNXR103372

14. ITP:pyruvate 2-O-phosphotransferase (rxn00517_c0), EC 2.7.1.40
   H+ + Phosphoenolpyruvate + IDP → Pyruvate + ITP  (cytosol)
   Genes: NC_019748_1_1276876_1275155 or NC_019748_1_433252_431846
   KEGG R00724; MetaNetX MNXR103374

15. dATP:pyruvate 2-O-phosphotransferase (rxn00840_c0), EC 2.7.1.40
   H+ + Phosphoenolpyruvate + dADP → Pyruvate + dATP  (cytosol)
   Genes: NC_019748_1_1276876_1275155 or NC_019748_1_433252_431846
   KEGG R01138; MetaNetX MNXR97145

16. dGTP:pyruvate 2-O-phosphotransferase (rxn01354_c0), EC 2.7.1.40
   H+ + Phosphoenolpyruvate + dGDP → Pyruvate + dGTP  (cytosol)
   Genes: NC_019748_1_1276876_1275155 or NC_019748_1_433252_431846
   KEGG R01858; MetaNetX MNXR95613

17. NTP:pyruvate O2-phosphotransferase (rxn01667_c0), EC 2.7.1.40
   H+ + Phosphoenolpyruvate + NDP → Pyruvate + NTP  (cytosol)
   Genes: NC_019748_1_1276876_1275155 or NC_019748_1_433252_431846
   KEGG R02320; MetaNetX MNXR107441